mandelate degradation I in an organism or community that the file does not name
Subsystem of GCA_000026225.1 (dienerlab/2026_strain_course), a genome-scale metabolic model of an organism or community that the file does not name. It holds 14 reactions and 7 genes.

1. 4-Hydroxybenzoylformate carboxy-lyase, EC 4.1.1.7
   H+ + 4-Hydroxybenzoylformate => CO2 + p-Hydroxybenzaldehyde  (cytosol)

2. 4-hydroxybenzaldehyde:NAD+ oxidoreductase, EC 1.2.1.28
   H2O + NAD + p-Hydroxybenzaldehyde <=> 2 H+ + NADH + 4-Hydroxybenzoate  (cytosol)
   Genes: CU928158_2_1428 or CU928158_2_1518 or CU928158_2_2914 or CU928158_2_382

3. 4-Hydroxybenzaldehyde:NADP+ oxidoreductase, EC 1.2.1.96
   H2O + NADP + p-Hydroxybenzaldehyde <=> 2 H+ + NADPH + 4-Hydroxybenzoate  (cytosol)
   Genes: CU928158_2_1428 or CU928158_2_1459 or CU928158_2_1518 or CU928158_2_2914 or CU928158_2_3404 or CU928158_2_382

4. mandelate racemase, EC 5.1.2.2
   (S)-Mandelate <=> (R)-Mandelate  (cytosol)

5. (S)-4-Hydroxymandelate racemase, EC 5.1.2.2
   (S)-4-Hydroxymandelate <=> (R)-4-Hydroxymandelate  (cytosol)

6. p-Methylbenzaldehyde:NADP+ oxidoreductase, EC 1.2.1.28
   H2O + NADP + p-Tolualdehyde <=> 2 H+ + NADPH + Toluate  (cytosol)

7. Benzaldehyde dehydrogenase, EC 1.2.1.28
   H2O + NAD + p-Tolualdehyde <=> 2 H+ + NADH + Toluate  (cytosol)

8. rxn03934, EC 1.2.1.28
   H2O + NADP + o-Tolualdehyde <=> 2 H+ + NADPH + o-Toluate  (cytosol)

9. rxn03935, EC 1.2.1.28
   H2O + NADP + m-Tolualdehyde <=> 2 H+ + NADPH + m-toluate  (cytosol)

10. Benzaldehyde dehydrogenase, EC 1.2.1.28
   H2O + NAD + m-Tolualdehyde <=> 2 H+ + NADH + m-toluate  (cytosol)

11. (S)-2-hydroxy-2-phenylacetate:acceptor 2-oxidoreductase, EC 1.1.99.31
   H+ + FMN + (S)-Mandelate => Benzoylformate + FMNH2  (cytosol)
   Genes: CU928158_2_3420

12. benzoylformate carboxy-lyase (benzaldehyde-forming), EC 4.1.1.7
   H+ + Benzoylformate => CO2 + Benzaldehyde  (cytosol)

13. Benzaldehyde:NAD+ oxidoreductase, EC 1.2.1.29
   H2O + NAD + Benzaldehyde <=> 2 H+ + NADH + Benzoate  (cytosol)
   Genes: CU928158_2_1428 or CU928158_2_1459 or CU928158_2_1518 or CU928158_2_2914 or CU928158_2_382

14. 3-hydroxybenzaldehyde:NAD+ oxidoreductase, EC 1.2.1.28
   H2O + NAD + 3-Hydroxybenzaldehyde <=> 2 H+ + NADH + 3-Hydroxybenzoate  (cytosol)
   Genes: CU928158_2_1428 or CU928158_2_1518 or CU928158_2_2914 or CU928158_2_382

Genes: CU928158_2_1428, CU928158_2_1518, CU928158_2_2914, CU928158_2_382, CU928158_2_1459, CU928158_2_3404, CU928158_2_3420